Porphyrin metabolism in Homo sapiens
Subsystem of blankName (MetNetComp/sbml2escher), a genome-scale metabolic model of Homo sapiens. It holds 28 reactions and 22 genes.

1. MAR04657, EC 2.3.1.37
   2-amino-3-oxoadipate + H+ → 5-aminolevulinate + CO2  (mitochondria)
   Genes: ALAS1 or ALAS2 or CPNE7
   Evidence: PMID 7592562
   KEGG R02270

2. 5-aminolevulinate hydro-lyase (adding 5-aminolevulinate and cyclizing, EC 4.2.1.24
   2 5-aminolevulinate → H+ + 2 H2O + porphobilinogen  (cytosol)
   Genes: ALAD
   Evidence: PMID 15144063, 2394940
   Rhea 24065, 24064; KEGG R00036; MetaNetX MNXR103095

3. porphobilinogen:(4-[2-carboxyethyl]-3-[carboxymethyl]pyrrol-2-yl)methyltransferase (hydrolysing), EC 2.5.1.61
   H2O + 4 porphobilinogen → 4 H+ + hydroxymethylbilane + 4 NH3  (cytosol)
   Genes: HMBS
   Evidence: PMID 1418238
   Rhea 13186, 13185; KEGG R00084; MetaNetX MNXR100658

4. Hydroxymethylbilane hydro-lyase(cyclizing), EC 4.2.1.75
   hydroxymethylbilane → H2O + uroporphyrinogen III  (cytosol)
   Genes: UROS
   Evidence: PMID 3138984, 6466301, 7092213
   Rhea 18966, 18965; KEGG R03165; MetaNetX MNXR105139

5. Uroporphyrinogen-III carboxy-lyase, EC 4.1.1.37
   4 H+ + uroporphyrinogen III → 4 CO2 + coproporphyrinogen III  (cytosol)
   Genes: UROD
   Rhea 19866, 19865; KEGG R03197; MetaNetX MNXR105140

6. Coproporphyrinogen:oxygen oxidoreductase(decarboxylating), EC 1.3.3.3
   coproporphyrinogen III + 2 H+ + O2 → 2 CO2 + 2 H2O + protoporphyrinogen IX  (cytosol)
   Genes: CPOX
   Evidence: PMID 11248690, 16176984, 16239244
   Rhea 18258, 18257; KEGG R03220; MetaNetX MNXR96880

7. protoporphyrinogen-IX:oxygen oxidoreductase, EC 1.3.3.4
   3 O2 + protoporphyrinogen IX → 3 H2O2 + protoporphyrin  (cytosol)
   Genes: PPOX
   Rhea 25576; KEGG R03222; MetaNetX MNXR103128

8. Ferrochelatase, Cytosol
   Fe2+ + protoporphyrin → 2 H+ + heme  (cytosol)
   Evidence: PMID 21749716
   MetaNetX MNXR99471

9. MAR09717
   globin + heme → hemoglobin  (cytosol)
   KEGG R03684; MetaNetX MNXR108338

10. MAR04763, EC 1.14.99.3
   3 FADH2 + 2 H+ + hemoglobin + 3 O2 → biliverdin + CO + 3 FAD + Fe3+ + globin + 3 H2O  (cytosol)
   Genes: HMOX1 or HMOX2
   KEGG R03683

11. Bilirubin:NAD+ oxidoreductase, EC 1.3.1.24
   biliverdin + H+ + NADH → bilirubin + NAD+  (cytosol)
   Genes: BLVRB or BLVRA
   Rhea 15797; KEGG R02391; MetaNetX MNXR96260

12. Bilirubin:NADP+ oxidoreductase, EC 1.5.1.30, 1.3.1.24
   biliverdin + H+ + NADPH → bilirubin + NADP+  (cytosol)
   Genes: BLVRB or BLVRA
   Rhea 15793; KEGG R02393; MetaNetX MNXR96259

13. MAR20091, EC 2.5.1.-, 2.5.1.141
   farnesyl-PP + H2O + heme → PPi + Fe(II)-heme o  (cytosol)
   Genes: COX10
   Rhea 28070; KEGG R07411; MetaNetX MNXR115959

14. Protoporphyrinogen Oxidase (Aerobic)
   1.5 O2 + protoporphyrinogen IX → 3 H2O + protoporphyrin  (cytosol)
   Evidence: PMID 21749716
   MetaNetX MNXR103128

15. MAR04770
   coproporphyrin III + 6 H+ ⇌ coproporphyrinogen III  (cytosol)
   Evidence: PMID 11281297

16. MAR04768
   6 H+ + uroporphyrin III ⇌ uroporphyrinogen III  (cytosol)
   Evidence: PMID 11281297

17. MAR04769
   6 H+ + uroporphyrin I ⇌ uroporphyrinogen III  (cytosol)
   Evidence: PMID 11281297

18. MAR04771
   H2O + uroporphyrinogen I ⇌ hydroxymethylbilane  (cytosol)
   KEGG R03166; MetaNetX MNXR105136

19. protoporphyrinogen-IX:oxygen oxidoreductase, EC 1.3.3.4
   3 O2 + protoporphyrinogen IX → 3 H2O2 + protoporphyrin  (mitochondria)
   Genes: PPOX
   Evidence: PMID 14535846, 16621625, 9578577
   Rhea 25576; KEGG R03222; MetaNetX MNXR103128, MNXR103132

20. Ferrochelatase, Mitochondrial, EC 4.99.1.1
   Fe2+ + protoporphyrin → 2 H+ + heme  (mitochondria)
   Genes: FECH
   Evidence: PMID 7983009, 11175906, 11215517, 11853551, 11947230, 1624416, 182145, 2310748, 3196293, 3702737, 406931, 6425295, 7309736, 8818224, 9712849, 9808757
   Rhea 22586, 22584; KEGG R00310; MetaNetX MNXR99471

21. Cytochrome c apocytochrome-c-lyase, EC 4.4.1.17
   apocytochrome-C + heme → cytochrome-C  (mitochondria)
   Genes: HCCS
   Rhea 22648; KEGG R02480; MetaNetX MNXR100594

22. MAR20090, EC 2.5.1.-, 2.5.1.141
   H2O + heme + farnesyl-PP → PPi + Fe(II)-heme o  (mitochondria)
   Genes: COX10
   Rhea 28070; KEGG R07411; MetaNetX MNXR115959

23. Uroporphyrinogen I carboxy-lyase, EC 4.1.1.37
   4 H+ + uroporphyrinogen I → 4 CO2 + coproporphyrinogen I  (cytosol)
   Genes: UROD
   Evidence: PMID 17360334
   Rhea 31240, 31239; KEGG R04972; MetaNetX MNXR105141, MNXR105381

24. MAR04773
   coproporphyrin I + 6 H+ ⇌ coproporphyrinogen I  (cytosol)
   Evidence: PMID 11281297
   MetaNetX MNXR103784

25. Protoporphyrinogen Oxidase, Mitochondrial, EC 1.3.3.4
   3 O2 + 2 protoporphyrinogen IX → 6 H2O + 2 protoporphyrin  (mitochondria)
   Genes: PPOX
   Evidence: PMID 8771201
   MetaNetX MNXR103128

26. MAR20092, EC 2.5.1.-, 2.5.1.141
   H2O + farnesyl-PP + heme → PPi + Fe(II)-heme o  (nucleus)
   Genes: COX10
   Rhea 28070; KEGG R07411; MetaNetX MNXR115959

27. Fe(II):oxygen oxidoreductase, EC 1.16.3.1
   4 Fe2+ + 4 H+ + O2 → 4 Fe3+ + 2 H2O  (extracellular)
   Genes: CP or HPS3 or FXN or FTH1 or FTMT
   Evidence: PMID 16405854, 2154449, 9162052, 9722559
   Rhea 11148; KEGG R00078; MetaNetX MNXR99561

28. MAR06395, EC 1.-.-.-
   ascorbate + 2 Fe3+ → dehydroascorbic acid + 2 Fe2+ + 2 H+  (extracellular)
   Genes: CYBRD1
   MetaNetX MNXR99523